A KEGG organism pathway
Organism: Bacillus sp. R45 (Prokaryotes > Bacteria > Bacilli > Bacillus)
Derived from the reference map by orthology, which does not show that the pathway is active here.
Only part of this genome's gene assignments is listed here.

Genes:
- flgB (L3V45_07995): flagellar basal-body rod protein FlgB [K02387]
- flgC (L3V45_08000): flagellar basal-body rod protein FlgC [K02388]
- flhA (L3V45_08105): flagellar biosynthesis protein FlhA [K02400]
- flhB (L3V45_08100): flagellar biosynthesis protein FlhB [K02401]
- fliE (L3V45_08005): flagellar hook-basal body complex protein FliE [K02408]
- fliI (L3V45_08025): flagellum-specific ATP synthase [K02412; EC 7.4.2.8]
- fliM (L3V45_08065): flagellar motor switch protein FliM [K02416]
- fliP (L3V45_08085): flagellar biosynthesis protein FliP [K02419]
- tcyA (L3V45_01835): L-cystine transport system substrate-binding protein [K02424]
- motA (L3V45_06745): chemotaxis protein MotA [K02556]
- motP (L3V45_13960): chemotaxis protein MotA [K02556]
- rpoD (L3V45_12310): RNA polymerase primary sigma factor [K03086]
- rpoN (L3V45_16260): RNA polymerase sigma-54 factor [K03092]

The pathway described above: Flagellar assembly - Bacillus sp. R45
KEGG pathway bacx02040
Class: Cellular Processes > Cell motility
